One subsystem of KBase model GCF_000056065.1, a genome-scale metabolic model of Lactobacillus delbrueckii subsp. bulgaricus ATCC 11842 = JCM 1002: 26 reactions and 7 genes.
The model file names no subsystems; reactions are grouped by the subsystem or pathway that their identifiers have in BiGG, VMH, KEGG or MetaCyc, so a group may be only a fragment of its pathway.

reaction | equation | compartment | EC | gene rule | PMID
biotin-carboxyl-carrier-protein:carbon-dioxide ligase (ADP-forming) | ATP + H2CO3 + Holo-[carboxylase] <=> ADP + Phosphate + H+ + Carboxybiotin-carboxyl-carrier protein | cytosol | 6.3.4.14 | LDB_RS03970 and LDB_RS03980 | -
Dodecanoyl-[acyl-carrier protein]:malonyl-CoA C-acyltransferase(decarboxylating, oxoacyl- and enoyl-reducing) | NADH + 2 H+ + (2E)-Dodecenoyl-[acp] => NAD + Dodecanoyl-ACP | cytosol | 1.3.1.9, 2.3.1.86 | LDB_RS03995 | -
dodecanoyl-[acyl-carrier-protein]:malonyl-[acyl-carrier-protein] C-acyltransferase (decarboxylating) | Dodecanoyl-ACP + Malonyl-acyl-carrierprotein- => CO2 + 3-oxotetradecanoyl-acp + ACP | cytosol | 2.3.1.179, 2.3.1.180, 2.3.1.41 | LDB_RS03965 and LDB_RS03945 | -
(3R)-3-Hydroxytetradecanoyl-[acyl-carrier-protein]:NADP+ oxidoreductase | NADP + HMA <=> NADPH + 3-oxotetradecanoyl-acp | cytosol | 1.1.1.100, 2.3.1.85, 2.3.1.86 | LDB_RS03960 | -
[Acyl-carrier-protein] acetyltransferase | CoA + H+ + hexadecanoyl-acp <=> Palmitoyl-CoA + ACP | cytosol | - | LDB_RS03955 | -
Malonyl-CoA:[acyl-carrier-protein] S-malonyltransferase | H+ + Malonyl-CoA + ACP <=> CoA + Malonyl-acyl-carrierprotein- | cytosol | 2.3.1.39, 2.3.1.85, 2.3.1.86 | LDB_RS03955 | -
butyryl-[acyl-carrier protein]:malonyl-[acyl-carrier-protein] C-acyltransferase (decarboxylating) | Butyryl-ACP + Malonyl-acyl-carrierprotein- => CO2 + 3-Oxohexanoyl-[acp] + ACP | cytosol | 2.3.1.179, 2.3.1.180, 2.3.1.41 | LDB_RS03965 and LDB_RS03945 | -
(3R)-3-Hydroxyhexanoyl-[acyl-carrier-protein]:NADP+ oxidoreductase | NADP + D-3-Hydroxyhexanoyl-[acp] <=> NADPH + 3-Oxohexanoyl-[acp] | cytosol | 1.1.1.100, 2.3.1.85, 2.3.1.86 | LDB_RS03960 | -
acetyl-CoA:[acyl-carrier-protein] S-acetyltransferase | Acetyl-CoA + ACP <=> CoA + Acetyl-ACP | cytosol | 2.3.1.179, 2.3.1.180, 2.3.1.38 | LDB_RS03965 and LDB_RS03945 | -
Acyl-[acyl-carrier-protein]:malonyl-[acyl-carrier-protein] C-acyltransferase (decarboxylating) | Malonyl-acyl-carrierprotein- + Acetyl-ACP => CO2 + Acetoacetyl-ACP + ACP | cytosol | 2.3.1.179, 2.3.1.180, 2.3.1.41 | LDB_RS03965 and LDB_RS03945 | -
(3R)-3-Hydroxybutanoyl-[acyl-carrier protein]:NADP+ oxidoreductase | NADP + (R)-3-Hydroxybutanoyl-[acyl-carrier protein] <=> NADPH + Acetoacetyl-ACP | cytosol | 1.1.1.100, 2.3.1.85, 2.3.1.86 | LDB_RS03960 | -
hexanoyl-[acyl-carrier protein]:malonyl-[acyl-carrier-protein] C-acyltransferase (decarboxylating) | H+ + Hexanoyl-ACP + Malonyl-acyl-carrierprotein- => CO2 + 3-oxooctanoyl-acp + ACP | cytosol | 2.3.1.179, 2.3.1.180, 2.3.1.41 | LDB_RS03965 and LDB_RS03945 | -
(3R)-3-Hydroxyoctanoyl-[acyl-carrier-protein]:NADP+ oxidoreductase | NADP + (R)-3-Hydroxyoctanoyl-[acyl-carrier protein] <=> NADPH + H+ + 3-oxooctanoyl-acp | cytosol | 1.1.1.100, 2.3.1.85, 2.3.1.86 | LDB_RS03960 | -
Decanoyl-[acyl-carrier protein]:malonyl-[acyl-carrier-protein] C-acyltransferase (decarboxylating) | Decanoyl-ACP + Malonyl-acyl-carrierprotein- => CO2 + 3-oxododecanoyl-acp + ACP | cytosol | 2.3.1.179, 2.3.1.180, 2.3.1.41 | LDB_RS03965 and LDB_RS03945 | -
(3R)-3-Hydroxydodecanoyl-[acyl-carrier-protein]:NADP+ oxidoreductase | NADP + D-3-Hydroxydodecanoyl-[acp] <=> NADPH + 3-oxododecanoyl-acp | cytosol | 1.1.1.100, 2.3.1.85, 2.3.1.86 | LDB_RS03960 | -
Tetradecanoyl-[acyl-carrier protein]:malonyl-[acyl-carrier-protein] C-acyltransferase (decarboxylating) | Myristoyl-ACP + Malonyl-acyl-carrierprotein- => CO2 + 3-oxohexadecanoyl-acp + ACP | cytosol | 2.3.1.179, 2.3.1.180, 2.3.1.41 | LDB_RS03965 and LDB_RS03945 | -
(3R)-3-Hydroxypalmitoyl-[acyl-carrier-protein]:NADP+ oxidoreductase | NADP + R-3-hydroxypalmitoyl-acyl-carrierprotein- <=> NADPH + 3-oxohexadecanoyl-acp | cytosol | 1.1.1.100, 2.3.1.85, 2.3.1.86 | LDB_RS03960 | -
Octanoyl-[acyl-carrier protein]:malonyl-[acyl-carrier-protein] C-acyltransferase (decarboxylating) | Octanoyl-ACP + Malonyl-acyl-carrierprotein- => CO2 + 3-oxodecanoyl-acp + ACP | cytosol | 2.3.1.179, 2.3.1.180, 2.3.1.41 | LDB_RS03965 and LDB_RS03945 | -
(3R)-3-Hydroxydecanoyl-[acyl-carrier-protein]:NADP+ oxidoreductase | NADP + (R)-3-Hydroxydecanoyl-[acyl-carrier protein] <=> NADPH + H+ + 3-oxodecanoyl-acp | cytosol | 1.1.1.100, 2.3.1.85, 2.3.1.86 | LDB_RS03960 | -
Decanoyl-[acyl-carrier protein]:malonyl-CoA C-acyltransferase(decarboxylating, oxoacyl- and enoyl-reducing) | NADH + 2 H+ + (2E)-Decenoyl-[acp] => NAD + Decanoyl-ACP | cytosol | 1.3.1.9, 2.3.1.86 | LDB_RS03995 | -
Butyryl-[acyl-carrier protein]:malonyl-CoA C-acyltransferase(decarboxylating, oxoacyl- and enoyl-reducing) | NADH + 2 H+ + But-2-enoyl-[acyl-carrier protein] => NAD + Butyryl-ACP | cytosol | 1.3.1.9, 2.3.1.86 | LDB_RS03995 | -
rxn07579 | NADH + H+ + (2E)-Octadecenoyl-[acp] <=> NAD + Stearoyl-[acyl-carrier protein] | cytosol | 1.3.1.-, 1.3.1.9 | LDB_RS03995 | -
Octanoyl-[acyl-carrier protein]:malonyl-CoA C-acyltransferase(decarboxylating, oxoacyl- and enoyl-reducing) | NADH + H+ + (2E)-Octenoyl-[acp] => NAD + Octanoyl-ACP | cytosol | 1.3.1.9, 2.3.1.86 | LDB_RS03995 | -
Hexadecanoyl-[acyl-carrier protein]:malonyl-CoA C-acyltransferase(decarboxylating, oxoacyl- and enoyl-reducing) | NADH + H+ + (2E)-Hexadecenoyl-[acp] => NAD + hexadecanoyl-acp | cytosol | 1.3.1.9, 2.3.1.86 | LDB_RS03995 | -
Tetradecanoyl-[acyl-carrier protein]:malonyl-CoA C-acyltransferase(decarboxylating, oxoacyl- and enoyl-reducing) | NADH + 2 H+ + (2E)-Tetradecenoyl-[acp] => NAD + Myristoyl-ACP | cytosol | 1.3.1.9, 2.3.1.86 | LDB_RS03995 | -
Hexanoyl-[acyl-carrier protein]:malonyl-CoA C-acyltransferase(decarboxylating, oxoacyl- and enoyl-reducing) | NADH + H+ + (2E)-Hexenoyl-[acp] => NAD + Hexanoyl-ACP | cytosol | 1.3.1.9, 2.3.1.86 | LDB_RS03995 | -

Subsystem: Fatty acid biosynthesis